Sulfur metabolism in an unnamed organism
Subsystem of iIS312 (BioModels MODEL2408050002), a genome-scale metabolic model of an unnamed organism. It holds 2 reactions and 2 genes.
The model assigns no subsystems; reactions are grouped by the KEGG pathway of their KEGG reaction, so a group may be only a fragment of its pathway.

- Acetyl-CoA + L-Serine <-> O-Acetyl-L-serine + CoA in the cytosol. Serine O-acetyltransferase (EC 2.3.1.30), encoded by TCDM_02781. Rhea 24560, 24563; KEGG R00586; MetaNetX MNXR104275.
- O-Acetyl-L-serine + Hydrogen sulfide -> Acetate + L-Cysteine in the cytosol. Cysteine synthase (EC 2.5.1.47, 2.5.1.65), encoded by TCDM_02303. Rhea 14829, 14831; KEGG R00897; MetaNetX MNXR97007.

Genes: TCDM_02303, TCDM_02781